Transport, Inner Membrane in Achromobacter xylosoxidans (part 2 of 2)
Subsystem of Achromobacter xylosoxidans GCA_029837755.1 (cristalzucsd/Achromobacter_xylosoxidans), a genome-scale metabolic model of Achromobacter xylosoxidans. It holds 258 reactions and 213 genes.
The model file names no subsystems; reactions are grouped by the subsystem or pathway that their identifiers have in BiGG, VMH, KEGG or MetaCyc, so a group may be only a fragment of its pathway.

138. 2-Acyl-sn-glycero-3-phosphoglycerol (n-C14:0) transporter via facilitated diffusion (periplasm)
   2-Acyl-sn-glycero-3-phosphoglycerol (n-C14:0) [periplasm] -> 2-Acyl-sn-glycero-3-phosphoglycerol (n-C14:0) [cytoplasm]
   Genes: G_MDH0522022__46__1 [MDH0522022.1]

139. 2-Acyl-sn-glycero-3-phosphoglycerol (n-C18:1) transporter via facilitated diffusion (periplasm)
   2-Acyl-sn-glycero-3-phosphoglycerol (n-C18:1) [periplasm] -> 2-Acyl-sn-glycero-3-phosphoglycerol (n-C18:1) [cytoplasm]
   Genes: G_MDH0522022__46__1 [MDH0522022.1]

140. 2-Acyl-sn-glycero-3-phosphoglycerol (n-C16:1) transporter via facilitated diffusion (periplasm)
   2-Acyl-sn-glycero-3-phosphoglycerol (n-C16:1) [periplasm] -> 2-Acyl-sn-glycero-3-phosphoglycerol (n-C16:1) [cytoplasm]
   Genes: G_MDH0522022__46__1 [MDH0522022.1]

141. 2-Acyl-sn-glycero-3-phosphoglycerol (n-C14:1) transporter via facilitated diffusion (periplasm)
   2-Acyl-sn-glycero-3-phosphoglycerol (n-C14:1) [periplasm] -> 2-Acyl-sn-glycero-3-phosphoglycerol (n-C14:1) [cytoplasm]
   Genes: G_MDH0522022__46__1 [MDH0522022.1]

142. 2-Acyl-sn-glycero-3-phosphoglycerol (n-C18:0) transporter via facilitated diffusion (periplasm)
   2-Acyl-sn-glycero-3-phosphoglycerol (n-C18:0) [periplasm] -> 2-Acyl-sn-glycero-3-phosphoglycerol (n-C18:0) [cytoplasm]
   Genes: G_MDH0522022__46__1 [MDH0522022.1]

143. 2-Acyl-sn-glycero-3-phosphatidate (n-C12:0) transporter via facilitated diffusion (periplasm)
   2-dodecanoyl-sn-glycerol 3-phosphate [periplasm] -> 2-dodecanoyl-sn-glycerol 3-phosphate [cytoplasm]
   Genes: G_MDH0522022__46__1 [MDH0522022.1]

144. 2-Acyl-sn-glycero-3-phosphoethanolamine (n-C12:0) transporter via facilitated diffusion (periplasm)
   2-Acyl-sn-glycero-3-phosphoethanolamine (n-C12:0) [periplasm] -> 2-Acyl-sn-glycero-3-phosphoethanolamine (n-C12:0) [cytoplasm]
   Genes: G_MDH0522022__46__1 [MDH0522022.1]

145. Xanthosine transport via proton symport (periplasm)
   H+ [periplasm] + Xanthosine [periplasm] <-> H+ [cytoplasm] + Xanthosine [cytoplasm]
   Genes: G_MDH0518985__46__1 [MDH0518985.1]

146. L-galactonate transport via proton symport (periplasm)
   H+ [periplasm] + L-Galactonate [periplasm] -> H+ [cytoplasm] + L-Galactonate [cytoplasm]
   Genes: G_MDH0520081__46__1 [MDH0520081.1]

147. D-galactonate transport via proton symport (periplasm)
   H+ [periplasm] + D-Galactonate [periplasm] -> H+ [cytoplasm] + D-Galactonate [cytoplasm]
   Genes: G_MDH0520081__46__1 [MDH0520081.1]

148. D-glucarate transport via proton symport, reversible (periplasm)
   H+ [periplasm] + D-Glucarate [periplasm] <-> H+ [cytoplasm] + D-Glucarate [cytoplasm]
   Genes: G_MDH0520081__46__1 [MDH0520081.1]

149. D-glycerate transport via proton symport, reversible (periplasm)
   H+ [periplasm] + (R)-Glycerate [periplasm] <-> H+ [cytoplasm] + (R)-Glycerate [cytoplasm]
   Genes: G_MDH0520081__46__1 [MDH0520081.1] or G_MDH0520081__46__1 [MDH0520081.1]

150. D-galactarte transport via proton symport, reversible (periplasm)
   H+ [periplasm] + D-Galactarate [periplasm] <-> H+ [cytoplasm] + D-Galactarate [cytoplasm]
   Genes: G_MDH0520081__46__1 [MDH0520081.1]

151. L-ascorbate transport via PEP:Pyr PTS (periplasm)
   Phosphoenolpyruvate [cytoplasm] + L-Ascorbate [periplasm] -> L-ascorbate-6-phosphate [cytoplasm] + Pyruvate [cytoplasm]
   Genes: G_MDH0524492__46__1 [MDH0524492.1]

152. D-fructose transport via PEP:Pyr PTS (periplasm)
   Phosphoenolpyruvate [cytoplasm] + D-Fructose [periplasm] -> D-Fructose 1-phosphate [cytoplasm] + Pyruvate [cytoplasm]
   Genes: G_MDH0524492__46__1 [MDH0524492.1] and G_MDH0524491__46__1 [MDH0524491.1]

153. 2-O-alpha-mannosyl-D-glycerate transport via PEP:Pyr PTS (periplasm)
   Phosphoenolpyruvate [cytoplasm] + 2(alpha-D-Mannosyl)-D-glycerate [periplasm] -> 2(alpha-D-Mannosyl-6-phosphate)-D-glycerate [cytoplasm] + Pyruvate [cytoplasm]
   Genes: G_MDH0519619__46__1 [MDH0519619.1] and G_MDH0524492__46__1 [MDH0524492.1]

154. Mannitol transport via PEP:Pyr PTS (periplasm)
   Phosphoenolpyruvate [cytoplasm] + D-Mannitol [periplasm] -> D-Mannitol 1-phosphate [cytoplasm] + Pyruvate [cytoplasm]
   Genes: G_MDH0524492__46__1 [MDH0524492.1]

155. D-glucose transport via PEP:Pyr PTS (periplasm)
   Phosphoenolpyruvate [cytoplasm] + D-Glucose [periplasm] -> D-Glucose 6-phosphate [cytoplasm] + Pyruvate [cytoplasm]
   Genes: G_MDH0524492__46__1 [MDH0524492.1]

156. N-acetylmuramate transport via PEP:Pyr PTS (periplasm)
   Phosphoenolpyruvate [cytoplasm] + N-Acetylmuramate [periplasm] -> N-acetylmuramate 6-phosphate [cytoplasm] + Pyruvate [cytoplasm]
   Genes: G_MDH0524492__46__1 [MDH0524492.1]

157. D-mannose transport via PEP:Pyr PTS (periplasm)
   D-Mannose [periplasm] + Phosphoenolpyruvate [cytoplasm] -> D-Mannose 6-phosphate [cytoplasm] + Pyruvate [cytoplasm]
   Genes: G_MDH0524492__46__1 [MDH0524492.1]

158. Maltose transport via PEP:Pyr PTS (periplasm)
   Maltose [periplasm] + Phosphoenolpyruvate [cytoplasm] -> Maltose 6'-phosphate [cytoplasm] + Pyruvate [cytoplasm]
   Genes: G_MDH0524492__46__1 [MDH0524492.1]

159. Fructose transport via PEP:Pyr PTS (f6p generating) (periplasm)
   Phosphoenolpyruvate [cytoplasm] + D-Fructose [periplasm] -> D-Fructose 6-phosphate [cytoplasm] + Pyruvate [cytoplasm]
   Genes: G_MDH0524492__46__1 [MDH0524492.1]

160. D-glucosamine transport via PEP:Pyr PTS (periplasm)
   Phosphoenolpyruvate [cytoplasm] + D-Glucosamine [periplasm] -> D-Glucosamine 6-phosphate [cytoplasm] + Pyruvate [cytoplasm]
   Genes: G_MDH0524492__46__1 [MDH0524492.1]

161. 2-Deoxy-D-glucose transport via PEP:Pyr PTS (periplasm)
   Phosphoenolpyruvate [cytoplasm] + 2 Deoxy D glucose [periplasm] -> 2 Deoxy D glucose 6 phosphate [cytoplasm] + Pyruvate [cytoplasm]
   Genes: G_MDH0524492__46__1 [MDH0524492.1]

162. Arbutin transport via PEP:Pyr PTS (periplasm)
   Phosphoenolpyruvate [cytoplasm] + Arbutin [periplasm] -> Arbutin 6-phosphate [cytoplasm] + Pyruvate [cytoplasm]
   Genes: G_MDH0524492__46__1 [MDH0524492.1]

163. 1,4-alpha-D-glucan transport via ABC system (periplasm)
   1,4-alpha-D-glucan [periplasm] + ATP [cytoplasm] + H2O [cytoplasm] -> H+ [cytoplasm] + ADP [cytoplasm] + Phosphate [cytoplasm] + 1,4-alpha-D-glucan [cytoplasm]
   Genes: G_MDH0522163__46__1 [MDH0522163.1] and G_MDH0522165__46__1 [MDH0522165.1]

164. Sn-Glycerol 3-phosphate transport via ABC system (periplasm), EC 3.6.3.20
   ATP [cytoplasm] + H2O [cytoplasm] + Glycerol 3-phosphate [periplasm] -> H+ [cytoplasm] + Glycerol 3-phosphate [cytoplasm] + ADP [cytoplasm] + Phosphate [cytoplasm]
   Genes: G_MDH0522166__46__1 [MDH0522166.1] and G_MDH0522163__46__1 [MDH0522163.1] and G_MDH0522164__46__1 [MDH0522164.1] and G_MDH0522165__46__1 [MDH0522165.1]

165. Sn-glycerol-3-phosphoglycerol transport via ABC system (periplasm)
   ATP [cytoplasm] + H2O [cytoplasm] + Glycerophosphoglycerol [periplasm] -> Glycerophosphoglycerol [cytoplasm] + H+ [cytoplasm] + ADP [cytoplasm] + Phosphate [cytoplasm]
   Genes: G_MDH0522166__46__1 [MDH0522166.1] and G_MDH0522163__46__1 [MDH0522163.1] and G_MDH0522164__46__1 [MDH0522164.1] and G_MDH0522165__46__1 [MDH0522165.1]

166. Sn-glycerol-3-phosphoethanolamine transport via ABC system (periplasm)
   ATP [cytoplasm] + H2O [cytoplasm] + Sn-Glycero-3-phospho-1-inositol [periplasm] -> H+ [cytoplasm] + ADP [cytoplasm] + Phosphate [cytoplasm] + Sn-Glycero-3-phospho-1-inositol [cytoplasm]
   Genes: G_MDH0522166__46__1 [MDH0522166.1] and G_MDH0522163__46__1 [MDH0522163.1] and G_MDH0522164__46__1 [MDH0522164.1] and G_MDH0522165__46__1 [MDH0522165.1]

167. Sn-glycerol-3-phosphoserine transport via ABC system (periplasm)
   ATP [cytoplasm] + H2O [cytoplasm] + Glycerophosphoserine [periplasm] -> Glycerophosphoserine [cytoplasm] + H+ [cytoplasm] + ADP [cytoplasm] + Phosphate [cytoplasm]
   Genes: G_MDH0522166__46__1 [MDH0522166.1] and G_MDH0522163__46__1 [MDH0522163.1] and G_MDH0522164__46__1 [MDH0522164.1] and G_MDH0522165__46__1 [MDH0522165.1]

168. Sn-Glycerol 2-phosphate transport via ABC system (periplasm)
   ATP [cytoplasm] + Glycerol 2-phosphate [periplasm] + H2O [cytoplasm] -> H+ [cytoplasm] + ADP [cytoplasm] + Phosphate [cytoplasm] + Glycerol 2-phosphate [cytoplasm]
   Genes: G_MDH0522166__46__1 [MDH0522166.1] and G_MDH0522163__46__1 [MDH0522163.1] and G_MDH0522164__46__1 [MDH0522164.1] and G_MDH0522165__46__1 [MDH0522165.1]

169. Transport of poly-?-1,6-N-acetyl-D-glucosamine (poly-?-1,6-N-acetyl-D-glucosamine synthase)
   Poly-?-1,6-N-acetyl-D-glucosamine [cytoplasm] -> Poly-?-1,6-N-acetyl-D-glucosamine [periplasm]
   Genes: G_MDH0524192__46__1 [MDH0524192.1]

170. Methylpshophonic acid abc transporter
   Methylphosphonic acid [periplasm] + ATP [cytoplasm] + H2O [cytoplasm] -> H+ [cytoplasm] + Methylphosphonic acid [cytoplasm] + ADP [cytoplasm] + Phosphate [cytoplasm]
   Genes: G_MDH0522616__46__1 [MDH0522616.1] and G_MDH0522614__46__1 [MDH0522614.1] and (G_MDH0522615__46__1 [MDH0522615.1] or G_MDH0522615__46__1 [MDH0522615.1])

171. F- efflux transport
   Fluoride [cytoplasm] -> Fluoride [periplasm]
   Genes: G_MDH0521410__46__1 [MDH0521410.1]

172. Indole transport via proton symport, irreversible (periplasm)
   H+ [cytoplasm] + Indole [cytoplasm] -> H+ [periplasm] + Indole [periplasm]
   Genes: G_MDH0523933__46__1 [MDH0523933.1] and G_MDH0523934__46__1 [MDH0523934.1] and G_MDH0524650__46__1 [MDH0524650.1]

173. L-aspartate transport via ABC system (periplasm), EC 3.6.3.21
   ATP [cytoplasm] + L-Aspartate [periplasm] + H2O [cytoplasm] -> H+ [cytoplasm] + L-Aspartate [cytoplasm] + ADP [cytoplasm] + Phosphate [cytoplasm]
   Genes: (G_MDH0519018__46__1 [MDH0519018.1] or G_MDH0525016__46__1 [MDH0525016.1]) and (G_MDH0519020__46__1 [MDH0519020.1] or G_MDH0525018__46__1 [MDH0525018.1] or G_MDH0524149__46__1 [MDH0524149.1] or G_MDH0522647__46__1 [MDH0522647.1] or G_MDH0519940__46__1 [MDH0519940.1] or G_MDH0519594__46__1 [MDH0519594.1]) and (G_MDH0519019__46__1 [MDH0519019.1] or G_MDH0525017__46__1 [MDH0525017.1] or G_MDH0525153__46__1 [MDH0525153.1] or G_MDH0521355__46__1 [MDH0521355.1]) and G_MDH0519017__46__1 [MDH0519017.1]

174. L-glutamate transport via ABC system (periplasm), EC 3.6.3.21
   ATP [cytoplasm] + H2O [cytoplasm] + L-Glutamate [periplasm] -> H+ [cytoplasm] + ADP [cytoplasm] + Phosphate [cytoplasm] + L-Glutamate [cytoplasm]
   Genes: G_MDH0519018__46__1 [MDH0519018.1] and G_MDH0519020__46__1 [MDH0519020.1] and G_MDH0519019__46__1 [MDH0519019.1] and G_MDH0519017__46__1 [MDH0519017.1]

175. Na+/Propionate symporter (periplasm)
   Sodium [periplasm] + Propionate (n-C3:0) [periplasm] -> Propionate (n-C3:0) [cytoplasm] + Sodium [cytoplasm]
   Genes: G_MDH0522276__46__1 [MDH0522276.1]

176. L-histidine transport via ABC system (periplasm), EC 3.6.3.21
   L-Histidine [periplasm] + ATP [cytoplasm] + H2O [cytoplasm] -> H+ [cytoplasm] + ADP [cytoplasm] + Phosphate [cytoplasm] + L-Histidine [cytoplasm]
   Genes: (G_MDH0522255__46__1 [MDH0522255.1] and G_MDH0522718__46__1 [MDH0522718.1]) or G_MDH0522719__46__1 [MDH0522719.1] or G_MDH0522717__46__1 [MDH0522717.1]

177. Deoxyinosine transport in via proton symport (periplasm)
   Deoxyinosine [periplasm] + H+ [periplasm] -> H+ [cytoplasm] + Deoxyinosine [cytoplasm]
   Genes: G_MDH0524313__46__1 [MDH0524313.1]

178. D-xylose transport in via proton symport (periplasm)
   H+ [periplasm] + D-Xylose [periplasm] -> H+ [cytoplasm] + D-Xylose [cytoplasm]
   Genes: G_MDH0524716__46__1 [MDH0524716.1]

179. Cyanate transport via proton symport (periplasm)
   H+ [periplasm] + Cyanate [periplasm] -> H+ [cytoplasm] + Cyanate [cytoplasm]
   Genes: G_MDH0518967__46__1 [MDH0518967.1]

180. 3-phenylpropionate transport via proton symport, reversible (periplasm)
   Phenylpropanoate [periplasm] + H+ [periplasm] <-> H+ [cytoplasm] + Phenylpropanoate [cytoplasm]
   Genes: G_MDH0524355__46__1 [MDH0524355.1]

181. Shikimate transport in via proton symport (periplasm)
   H+ [periplasm] + Shikimate [periplasm] -> H+ [cytoplasm] + Shikimate [cytoplasm]
   Genes: G_MDH0523663__46__1 [MDH0523663.1]

182. Methanesulfonate transport via ABC system (periplasm)
   ATP [cytoplasm] + H2O [cytoplasm] + Methanesulfonate [periplasm] -> H+ [cytoplasm] + ADP [cytoplasm] + Phosphate [cytoplasm] + Methanesulfonate [cytoplasm]
   Genes: (G_MDH0519879__46__1 [MDH0519879.1] and G_MDH0519884__46__1 [MDH0519884.1] and G_MDH0519886__46__1 [MDH0519886.1]) or G_MDH0521373__46__1 [MDH0521373.1] or G_MDH0521372__46__1 [MDH0521372.1]

183. Sulfoacetate transport via ABC system (periplasm)
   ATP [cytoplasm] + Sulfoacetate [periplasm] + H2O [cytoplasm] -> H+ [cytoplasm] + Sulfoacetate [cytoplasm] + ADP [cytoplasm] + Phosphate [cytoplasm]
   Genes: (G_MDH0519879__46__1 [MDH0519879.1] and G_MDH0519884__46__1 [MDH0519884.1] and G_MDH0519886__46__1 [MDH0519886.1]) or G_MDH0521372__46__1 [MDH0521372.1] or G_MDH0521373__46__1 [MDH0521373.1]

184. Manganese (Mn+2) transport in via proton symport (periplasm)
   H+ [periplasm] + Manganese [periplasm] -> H+ [cytoplasm] + Manganese [cytoplasm]
   Genes: G_MDH0522262__46__1 [MDH0522262.1]

185. 5-Dehydro-D-gluconate transport via proton symport, reversible (periplasm)
   H+ [periplasm] + 5-Dehydro-D-gluconate [periplasm] <-> H+ [cytoplasm] + 5-Dehydro-D-gluconate [cytoplasm]
   Genes: G_MDH0522345__46__1 [MDH0522345.1]

186. D-gluconate transport via proton symport, reversible (periplasm)
   H+ [periplasm] + D-Gluconate [periplasm] <-> H+ [cytoplasm] + D-Gluconate [cytoplasm]
   Genes: G_MDH0522345__46__1 [MDH0522345.1]

187. D-fructuronate transport via proton symport, reversible (periplasm)
   H+ [periplasm] + D-Fructuronate [periplasm] <-> H+ [cytoplasm] + D-Fructuronate [cytoplasm]
   Genes: G_MDH0522345__46__1 [MDH0522345.1]

188. L-idonate transport via proton symport, reversible (periplasm), EC 3.6.3
   H+ [periplasm] + L-Idonate [periplasm] <-> H+ [cytoplasm] + L-Idonate [cytoplasm]
   Genes: G_MDH0522345__46__1 [MDH0522345.1]

189. Enterochelin transport (secretion)
   H+ [periplasm] + Enterochelin [cytoplasm] -> H+ [cytoplasm] + Enterochelin [periplasm]
   Genes: G_MDH0523494__46__1 [MDH0523494.1]

190. Thiol:disulfide reductase (DsbC)
   Fused thiol:disulfide interchange protein (reduced) [cytoplasm] + Protein disulfide isomerase II (oxidized) [periplasm] -> Fused thiol:disulfide interchange protein (oxidized) [cytoplasm] + Protein disulfide isomerase II (reduced) [periplasm]
   Genes: G_MDH0519838__46__1 [MDH0519838.1]

191. L-glutamine transport via ABC system (periplasm), EC 3.6.3.21
   ATP [cytoplasm] + L-Glutamine [periplasm] + H2O [cytoplasm] -> H+ [cytoplasm] + ADP [cytoplasm] + Phosphate [cytoplasm] + L-Glutamine [cytoplasm]
   Genes: G_MDH0522103__46__1 [MDH0522103.1] and G_MDH0522104__46__1 [MDH0522104.1] and G_MDH0522102__46__1 [MDH0522102.1]

192. L-carnitine/D-carnitine antiporter (periplasm)
   L-Carnitine [periplasm] + D-Carnitine [cytoplasm] -> D-Carnitine [periplasm] + L-Carnitine [cytoplasm]
   Genes: G_MDH0524974__46__1 [MDH0524974.1]

193. Carnitine/butyrobetaine antiporter (periplasm)
   Gamma-butyrobetaine [cytoplasm] + L-Carnitine [periplasm] -> Gamma-butyrobetaine [periplasm] + L-Carnitine [cytoplasm]
   Genes: G_MDH0524974__46__1 [MDH0524974.1]

194. Maltose transport via ABC system (periplasm), EC 3.6.3.19
   Maltose [periplasm] + ATP [cytoplasm] + H2O [cytoplasm] -> H+ [cytoplasm] + Maltose [cytoplasm] + ADP [cytoplasm] + Phosphate [cytoplasm]
   Genes: G_MDH0523440__46__1 [MDH0523440.1] and G_MDH0524066__46__1 [MDH0524066.1] and G_MDH0524067__46__1 [MDH0524067.1] and G_MDH0524503__46__1 [MDH0524503.1] and G_MDH0524505__46__1 [MDH0524505.1] and G_MDH0525033__46__1 [MDH0525033.1] and G_MDH0521477__46__1 [MDH0521477.1] and G_MDH0524207__46__1 [MDH0524207.1] and G_MDH0524142__46__1 [MDH0524142.1] and G_MDH0521374__46__1 [MDH0521374.1] and G_MDH0524265__46__1 [MDH0524265.1] and G_MDH0525041__46__1 [MDH0525041.1] and G_MDH0523064__46__1 [MDH0523064.1] and G_MDH0523050__46__1 [MDH0523050.1] and G_MDH0519899__46__1 [MDH0519899.1] and G_MDH0519898__46__1 [MDH0519898.1]

195. Maltohexaose transport via ABC system (periplasm)
   ATP [cytoplasm] + H2O [cytoplasm] + Maltohexaose [periplasm] -> H+ [cytoplasm] + ADP [cytoplasm] + Phosphate [cytoplasm] + Maltohexaose [cytoplasm]
   Genes: G_MDH0523440__46__1 [MDH0523440.1] and G_MDH0524066__46__1 [MDH0524066.1] and G_MDH0524067__46__1 [MDH0524067.1] and G_MDH0524503__46__1 [MDH0524503.1] and G_MDH0524505__46__1 [MDH0524505.1] and G_MDH0525033__46__1 [MDH0525033.1] and G_MDH0521477__46__1 [MDH0521477.1] and G_MDH0524207__46__1 [MDH0524207.1] and G_MDH0524142__46__1 [MDH0524142.1] and G_MDH0521374__46__1 [MDH0521374.1] and G_MDH0524265__46__1 [MDH0524265.1] and G_MDH0525041__46__1 [MDH0525041.1] and G_MDH0523064__46__1 [MDH0523064.1] and G_MDH0523050__46__1 [MDH0523050.1] and G_MDH0519899__46__1 [MDH0519899.1] and G_MDH0519898__46__1 [MDH0519898.1]

196. Maltotriose transport via ABC system (periplasm), EC 3.6.3
   ATP [cytoplasm] + Maltotriose [periplasm] + H2O [cytoplasm] -> H+ [cytoplasm] + ADP [cytoplasm] + Phosphate [cytoplasm] + Maltotriose [cytoplasm]
   Genes: G_MDH0523440__46__1 [MDH0523440.1] and G_MDH0524066__46__1 [MDH0524066.1] and G_MDH0524067__46__1 [MDH0524067.1] and G_MDH0524503__46__1 [MDH0524503.1] and G_MDH0524505__46__1 [MDH0524505.1] and G_MDH0525033__46__1 [MDH0525033.1] and G_MDH0521477__46__1 [MDH0521477.1] and G_MDH0524207__46__1 [MDH0524207.1] and G_MDH0524142__46__1 [MDH0524142.1] and G_MDH0521374__46__1 [MDH0521374.1] and G_MDH0524265__46__1 [MDH0524265.1] and G_MDH0525041__46__1 [MDH0525041.1] and G_MDH0523064__46__1 [MDH0523064.1] and G_MDH0523050__46__1 [MDH0523050.1] and G_MDH0519899__46__1 [MDH0519899.1] and G_MDH0519898__46__1 [MDH0519898.1]

197. Maltotetraose transport via ABC system (periplasm), EC 3.6.3
   Maltotetraose [periplasm] + ATP [cytoplasm] + H2O [cytoplasm] -> H+ [cytoplasm] + ADP [cytoplasm] + Phosphate [cytoplasm] + Maltotetraose [cytoplasm]
   Genes: G_MDH0523440__46__1 [MDH0523440.1] and G_MDH0524066__46__1 [MDH0524066.1] and G_MDH0524067__46__1 [MDH0524067.1] and G_MDH0524503__46__1 [MDH0524503.1] and G_MDH0524505__46__1 [MDH0524505.1] and G_MDH0525033__46__1 [MDH0525033.1] and G_MDH0521477__46__1 [MDH0521477.1] and G_MDH0524207__46__1 [MDH0524207.1] and G_MDH0524142__46__1 [MDH0524142.1] and G_MDH0521374__46__1 [MDH0521374.1] and G_MDH0524265__46__1 [MDH0524265.1] and G_MDH0525041__46__1 [MDH0525041.1] and G_MDH0523064__46__1 [MDH0523064.1] and G_MDH0523050__46__1 [MDH0523050.1] and G_MDH0519899__46__1 [MDH0519899.1] and G_MDH0519898__46__1 [MDH0519898.1]

198. Coprogen transport via ABC system (periplasm)
   ATP [cytoplasm] + H2O [cytoplasm] + Coprogen [periplasm] -> H+ [cytoplasm] + ADP [cytoplasm] + Phosphate [cytoplasm] + Coprogen [cytoplasm]
   Genes: G_MDH0522738__46__1 [MDH0522738.1] and G_MDH0523373__46__1 [MDH0523373.1]

199. Orotate transport via proton symport (2 H) (periplasm)
   2 H+ [periplasm] + Orotate [periplasm] -> 2 H+ [cytoplasm] + Orotate [cytoplasm]
   Genes: G_MDH0518898__46__1 [MDH0518898.1]

200. Chitobiose transport via PEP:Pyr PTS (periplasm)
   N,N'-diacetylchitobiose [periplasm] + Phosphoenolpyruvate [cytoplasm] -> Diacetylchitobiose-6-phosphate [cytoplasm] + Pyruvate [cytoplasm]
   Genes: G_MDH0524492__46__1 [MDH0524492.1] and G_MDH0518973__46__1 [MDH0518973.1]

201. Cellobiose transport via PEPPyr PTS
   Phosphoenolpyruvate [cytoplasm] + Cellobiose [extracellular] -> 6-Phospho-beta-D-glucosyl-(1,4)-D-glucose [cytoplasm] + Pyruvate [cytoplasm]
   Genes: G_MDH0524492__46__1 [MDH0524492.1] and G_MDH0518973__46__1 [MDH0518973.1]

202. L-xylulose transport in via proton symport (periplasm)
   H+ [periplasm] + L-Xylulose [periplasm] -> H+ [cytoplasm] + L-Xylulose [cytoplasm]
   Genes: G_MDH0518721__46__1 [MDH0518721.1] and G_MDH0524468__46__1 [MDH0524468.1] and G_MDH0524467__46__1 [MDH0524467.1]

203. D-xylose transport via ABC system (periplasm)
   ATP [cytoplasm] + D-Xylose [periplasm] + H2O [cytoplasm] -> H+ [cytoplasm] + ADP [cytoplasm] + Phosphate [cytoplasm] + D-Xylose [cytoplasm]
   Genes: G_MDH0524006__46__1 [MDH0524006.1] and G_MDH0524005__46__1 [MDH0524005.1] and G_MDH0524004__46__1 [MDH0524004.1]

204. D-allose transport via ABC system (periplasm)
   D-Allose [periplasm] + ATP [cytoplasm] + H2O [cytoplasm] -> H+ [cytoplasm] + D-Allose [cytoplasm] + ADP [cytoplasm] + Phosphate [cytoplasm]
   Genes: G_MDH0524005__46__1 [MDH0524005.1]

205. D-ribose transport via ABC system (periplasm), EC 3.6.3.17
   ATP [cytoplasm] + D-Ribose [periplasm] + H2O [cytoplasm] -> H+ [cytoplasm] + D-Ribose [cytoplasm] + ADP [cytoplasm] + Phosphate [cytoplasm]
   Genes: G_MDH0524004__46__1 [MDH0524004.1] and G_MDH0524005__46__1 [MDH0524005.1]

206. D-galactose transport via ABC system (periplasm), EC 3.6.3.17
   D-Galactose [periplasm] + ATP [cytoplasm] + H2O [cytoplasm] -> H+ [cytoplasm] + ADP [cytoplasm] + Phosphate [cytoplasm] + D-Galactose [cytoplasm]
   Genes: G_MDH0524004__46__1 [MDH0524004.1] and G_MDH0524005__46__1 [MDH0524005.1]

207. Arsenite efflux via ATP hydrolysis (periplasm), EC 3.6.3.16
   Arsenite [cytoplasm] + ATP [cytoplasm] + H2O [cytoplasm] -> H+ [cytoplasm] + ADP [cytoplasm] + Phosphate [cytoplasm] + Arsenite [periplasm]
   Genes: G_MDH0522520__46__1 [MDH0522520.1]

208. D-glucose transport via ABC system (periplasm), EC 3.6.3.17
   ATP [cytoplasm] + H2O [cytoplasm] + D-Glucose [periplasm] -> H+ [cytoplasm] + ADP [cytoplasm] + Phosphate [cytoplasm] + D-Glucose [cytoplasm]
   Genes: G_MDH0524005__46__1 [MDH0524005.1] and G_MDH0524004__46__1 [MDH0524004.1]

209. Autoinducer-2 ABC transporter
   (2R,4S)-2-methyl-2,3,3,4-tetrahydroxytetrahydrofuran [periplasm] + ATP [cytoplasm] + H2O [cytoplasm] -> H+ [cytoplasm] + (2R,4S)-2-methyl-2,3,3,4-tetrahydroxytetrahydrofuran [cytoplasm] + ADP [cytoplasm] + Phosphate [cytoplasm]
   Genes: G_MDH0524005__46__1 [MDH0524005.1]

210. Na+/Proline-L symporter (periplasm)
   Sodium [periplasm] + L-Proline [periplasm] -> L-Proline [cytoplasm] + Sodium [cytoplasm]
   Genes: G_MDH0523283__46__1 [MDH0523283.1]

211. Guanosine transport out via proton antiport (periplasm)
   H+ [periplasm] + Guanosine [cytoplasm] -> H+ [cytoplasm] + Guanosine [periplasm]
   Genes: G_MDH0523359__46__1 [MDH0523359.1]

212. Ethanesulfonate transport via ABC system (periplasm)
   ATP [cytoplasm] + H2O [cytoplasm] + Ethanesulfonate [periplasm] -> H+ [cytoplasm] + ADP [cytoplasm] + Phosphate [cytoplasm] + Ethanesulfonate [cytoplasm]
   Genes: G_MDH0519879__46__1 [MDH0519879.1] and G_MDH0519884__46__1 [MDH0519884.1] and G_MDH0519886__46__1 [MDH0519886.1]

213. Deoxyuridine transport in via proton symport (periplasm)
   H+ [periplasm] + Deoxyuridine [periplasm] -> Deoxyuridine [cytoplasm] + H+ [cytoplasm]
   Genes: G_MDH0523756__46__1 [MDH0523756.1]

214. Adenosylcobalamin transport via ABC system (periplasm)
   ATP [cytoplasm] + Adenosylcobalamin [periplasm] + H2O [cytoplasm] -> Adenosylcobalamin [cytoplasm] + H+ [cytoplasm] + ADP [cytoplasm] + Phosphate [cytoplasm]
   Genes: G_MDH0522738__46__1 [MDH0522738.1] and G_MDH0522739__46__1 [MDH0522739.1]

215. Thiamine transport via ABC system (periplasm)
   ATP [cytoplasm] + H2O [cytoplasm] + Thiamin [periplasm] -> H+ [cytoplasm] + ADP [cytoplasm] + Phosphate [cytoplasm] + Thiamin [cytoplasm]
   Genes: G_MDH0518995__46__1 [MDH0518995.1]

216. 3-hydroxycinnamic acid transport via proton symport, reversible (periplasm)
   H+ [periplasm] + 3-hydroxycinnamic acid [periplasm] <-> H+ [cytoplasm] + 3-hydroxycinnamic acid [cytoplasm]
   Genes: G_MDH0521680__46__1 [MDH0521680.1]

217. 3-(3-hydroxyphenyl)propionate transport via proton symport, reversible (periplasm)
   H+ [periplasm] + 3-(3-hydroxy-phenyl)propionate [periplasm] <-> H+ [cytoplasm] + 3-(3-hydroxy-phenyl)propionate [cytoplasm]
   Genes: G_MDH0521680__46__1 [MDH0521680.1]

218. Aerobactin transport via ABC system (periplasm)
   ATP [cytoplasm] + Aerobactin [periplasm] + H2O [cytoplasm] -> H+ [cytoplasm] + ADP [cytoplasm] + Phosphate [cytoplasm] + Aerobactin [cytoplasm]
   Genes: G_MDH0522738__46__1 [MDH0522738.1] or G_MDH0523373__46__1 [MDH0523373.1]

219. D-alanyl-D-alanine (DalaDala) transport via ABC system (periplasm)
   D-Alanyl-D-alanine [periplasm] + ATP [cytoplasm] + H2O [cytoplasm] -> H+ [cytoplasm] + ADP [cytoplasm] + Phosphate [cytoplasm] + D-Alanyl-D-alanine [cytoplasm]

220. D-alanine transport in via proton symport (periplasm)
   H+ [periplasm] + D-Alanine [periplasm] -> H+ [cytoplasm] + D-Alanine [cytoplasm]

221. L-threonine transport via ABC system (periplasm)
   ATP [cytoplasm] + L-Threonine [periplasm] + H2O [cytoplasm] -> L-Threonine [cytoplasm] + H+ [cytoplasm] + ADP [cytoplasm] + Phosphate [cytoplasm]
   Genes: (G_MDH0520474__46__1 [MDH0520474.1] or G_MDH0522174__46__1 [MDH0522174.1] or G_MDH0522174__46__1 [MDH0522174.1] or G_MDH0522090__46__1 [MDH0522090.1] or G_MDH0522271__46__1 [MDH0522271.1] or G_MDH0519320__46__1 [MDH0519320.1] or G_MDH0519355__46__1 [MDH0519355.1]) and (G_MDH0522173__46__1 [MDH0522173.1] or G_MDH0522089__46__1 [MDH0522089.1] or G_MDH0522272__46__1 [MDH0522272.1] or G_MDH0523990__46__1 [MDH0523990.1] or G_MDH0519319__46__1 [MDH0519319.1] or G_MDH0519354__46__1 [MDH0519354.1]) and (G_MDH0522172__46__1 [MDH0522172.1] or G_MDH0522273__46__1 [MDH0522273.1] or G_MDH0519318__46__1 [MDH0519318.1]) and (G_MDH0522171__46__1 [MDH0522171.1] or G_MDH0522274__46__1 [MDH0522274.1] or G_MDH0519317__46__1 [MDH0519317.1]) and (G_MDH0522170__46__1 [MDH0522170.1] or G_MDH0522158__46__1 [MDH0522158.1])

222. L-threonine efflux transport via proton antiport (periplasm)
   L-Threonine [cytoplasm] + H+ [periplasm] -> H+ [cytoplasm] + L-Threonine [periplasm]
   Genes: G_MDH0519393__46__1 [MDH0519393.1]

223. L-threonine reversible transport via proton symport (periplasm)
   H+ [periplasm] + L-Threonine [periplasm] -> L-Threonine [cytoplasm] + H+ [cytoplasm]
   Genes: G_MDH0523350__46__1 [MDH0523350.1] or G_MDH0523872__46__1 [MDH0523872.1]

224. L-threonine  via sodium symport (periplasm)
   Sodium [periplasm] + L-Threonine [periplasm] -> L-Threonine [cytoplasm] + Sodium [cytoplasm]
   Genes: G_MDH0521285__46__1 [MDH0521285.1]

225. Choline transport via ABC system (periplasm)
   ATP [cytoplasm] + Choline [periplasm] + H2O [cytoplasm] -> H+ [cytoplasm] + Choline [cytoplasm] + ADP [cytoplasm] + Phosphate [cytoplasm]
   Genes: G_MDH0523997__46__1 [MDH0523997.1] and G_MDH0523998__46__1 [MDH0523998.1] and G_MDH0523999__46__1 [MDH0523999.1]

226. Choline transport via proton antiport (periplasm)
   H+ [periplasm] + Choline [cytoplasm] -> H+ [cytoplasm] + Choline [periplasm]
   Genes: G_MDH0520671__46__1 [MDH0520671.1]

227. Choline transport via proton symport (periplasm)
   H+ [periplasm] + Choline [periplasm] -> H+ [cytoplasm] + Choline [cytoplasm]
   Genes: G_MDH0524974__46__1 [MDH0524974.1]

228. Formate transport via diffusion (cytoplasm to periplasm)
   Formate [cytoplasm] -> Formate [periplasm]

229. Formate transport via proton symport (uptake only, periplasm)
   H+ [periplasm] + Formate [periplasm] -> H+ [cytoplasm] + Formate [cytoplasm]
   Genes: G_MDH0524581__46__1 [MDH0524581.1]

230. L-leucine transport via ABC system (periplasm)
   ATP [cytoplasm] + H2O [cytoplasm] + L-Leucine [periplasm] -> H+ [cytoplasm] + ADP [cytoplasm] + Phosphate [cytoplasm] + L-Leucine [cytoplasm]
   Genes: (G_MDH0520474__46__1 [MDH0520474.1] or G_MDH0522174__46__1 [MDH0522174.1] or G_MDH0522174__46__1 [MDH0522174.1] or G_MDH0522090__46__1 [MDH0522090.1] or G_MDH0522271__46__1 [MDH0522271.1] or G_MDH0519320__46__1 [MDH0519320.1] or G_MDH0519355__46__1 [MDH0519355.1]) and (G_MDH0522173__46__1 [MDH0522173.1] or G_MDH0522089__46__1 [MDH0522089.1] or G_MDH0522272__46__1 [MDH0522272.1] or G_MDH0523990__46__1 [MDH0523990.1] or G_MDH0519319__46__1 [MDH0519319.1] or G_MDH0519354__46__1 [MDH0519354.1]) and (G_MDH0522172__46__1 [MDH0522172.1] or G_MDH0522273__46__1 [MDH0522273.1] or G_MDH0519318__46__1 [MDH0519318.1]) and (G_MDH0522171__46__1 [MDH0522171.1] or G_MDH0522274__46__1 [MDH0522274.1] or G_MDH0519317__46__1 [MDH0519317.1]) and (G_MDH0522170__46__1 [MDH0522170.1] or G_MDH0522158__46__1 [MDH0522158.1])

231. L-leucine transport out via proton antiport (periplasm)
   H+ [periplasm] + L-Leucine [cytoplasm] -> H+ [cytoplasm] + L-Leucine [periplasm]
   Genes: G_MDH0522501__46__1 [MDH0522501.1]

232. L-methionine transport via ABC system (periplasm)
   ATP [cytoplasm] + L-Methionine [periplasm] + H2O [cytoplasm] -> H+ [cytoplasm] + ADP [cytoplasm] + L-Methionine [cytoplasm] + Phosphate [cytoplasm]
   Genes: ((G_MDH0519888__46__1 [MDH0519888.1] or G_MDH0519880__46__1 [MDH0519880.1] or G_MDH0521891__46__1 [MDH0521891.1] or G_MDH0524098__46__1 [MDH0524098.1] or G_MDH0524295__46__1 [MDH0524295.1] or G_MDH0519382__46__1 [MDH0519382.1] or G_MDH0519632__46__1 [MDH0519632.1]) and (G_MDH0519882__46__1 [MDH0519882.1] or G_MDH0521893__46__1 [MDH0521893.1] or G_MDH0521893__46__1 [MDH0521893.1])) or G_MDH0519881__46__1 [MDH0519881.1] or G_MDH0521892__46__1 [MDH0521892.1] or G_MDH0524297__46__1 [MDH0524297.1]

233. L-methionine tranport out via proton antiport (periplasm)
   H+ [periplasm] + L-Methionine [cytoplasm] -> H+ [cytoplasm] + L-Methionine [periplasm]
   Genes: G_MDH0522501__46__1 [MDH0522501.1]

234. L-serine via sodium symport (periplasm)
   Sodium [periplasm] + L-Serine [periplasm] -> L-Serine [cytoplasm] + Sodium [cytoplasm]

235. L-serine export via facilitated transport
   L-Serine [cytoplasm] -> L-Serine [periplasm]
   Genes: G_MDH0519015__46__1 [MDH0519015.1]

236. L-serine reversible transport via proton symport (periplasm)
   H+ [periplasm] + L-Serine [periplasm] -> H+ [cytoplasm] + L-Serine [cytoplasm]

237. Glycine betaine transport via ABC system (periplasm)
   ATP [cytoplasm] + H2O [cytoplasm] + Glycine betaine [periplasm] -> H+ [cytoplasm] + Glycine betaine [cytoplasm] + ADP [cytoplasm] + Phosphate [cytoplasm]
   Genes: G_MDH0523998__46__1 [MDH0523998.1]

238. Glycine betaine transport via proton antiport (periplasm)
   Glycine betaine [cytoplasm] + H+ [periplasm] -> H+ [cytoplasm] + Glycine betaine [periplasm]
   Genes: G_MDH0523998__46__1 [MDH0523998.1]

239. Glycine betaine transport via proton symport (periplasm)
   H+ [periplasm] + Glycine betaine [periplasm] -> H+ [cytoplasm] + Glycine betaine [cytoplasm]
   Genes: G_MDH0524974__46__1 [MDH0524974.1]

240. L-cysteine export via facilitated transport
   L-Cysteine [cytoplasm] -> L-Cysteine [periplasm]
   Genes: G_MDH0519015__46__1 [MDH0519015.1] or G_MDH0524932__46__1 [MDH0524932.1] or G_MDH0523468__46__1 [MDH0523468.1] or G_MDH0522299__46__1 [MDH0522299.1] or G_MDH0522328__46__1 [MDH0522328.1] or G_MDH0520999__46__1 [MDH0520999.1] or G_MDH0518612__46__1 [MDH0518612.1] or G_MDH0524432__46__1 [MDH0524432.1] or G_MDH0522501__46__1 [MDH0522501.1] or G_MDH0519390__46__1 [MDH0519390.1] or G_MDH0519580__46__1 [MDH0519580.1] or G_MDH0519580__46__1 [MDH0519580.1]

241. L-cysteine uptake via ABC system (periplasm), EC 3.6.3.21
   ATP [cytoplasm] + L-Cysteine [periplasm] + H2O [cytoplasm] -> H+ [cytoplasm] + ADP [cytoplasm] + Phosphate [cytoplasm] + L-Cysteine [cytoplasm]
   Genes: G_MDH0521466__46__1 [MDH0521466.1] and G_MDH0522719__46__1 [MDH0522719.1] and G_MDH0522718__46__1 [MDH0522718.1]

242. L-cysteine export via ABC system (cytoplasm to periplasm), EC 3.6.3.21
   L-Cysteine [cytoplasm] + ATP [cytoplasm] + H2O [cytoplasm] -> H+ [cytoplasm] + ADP [cytoplasm] + Phosphate [cytoplasm] + L-Cysteine [periplasm]
   Genes: G_MDH0523638__46__1 [MDH0523638.1] and G_MDH0519607__46__1 [MDH0519607.1]

243. Uracil transport in via proton symport (periplasm)
   H+ [periplasm] + Uracil [periplasm] -> H+ [cytoplasm] + Uracil [cytoplasm]
   Genes: G_MDH0523068__46__1 [MDH0523068.1] or G_MDH0523068__46__1 [MDH0523068.1]

244. Uracil export via facillitated diffusion (periplasm)
   Uracil [cytoplasm] -> Uracil [periplasm]

245. Glutathione export via ABC system (cytoplasm to periplasm)
   Reduced glutathione [cytoplasm] + ATP [cytoplasm] + H2O [cytoplasm] -> H+ [cytoplasm] + ADP [cytoplasm] + Phosphate [cytoplasm] + Reduced glutathione [periplasm]
   Genes: G_MDH0519606__46__1 [MDH0519606.1] and (G_MDH0519607__46__1 [MDH0519607.1] or G_MDH0519607__46__1 [MDH0519607.1])

246. Reduced glutathione via ABC system (periplasm)
   ATP [cytoplasm] + H2O [cytoplasm] + Reduced glutathione [periplasm] -> H+ [cytoplasm] + Reduced glutathione [cytoplasm] + ADP [cytoplasm] + Phosphate [cytoplasm]
   Genes: G_MDH0523136__46__1 [MDH0523136.1] and G_MDH0523137__46__1 [MDH0523137.1] and (G_MDH0523139__46__1 [MDH0523139.1] or G_MDH0523139__46__1 [MDH0523139.1] or G_MDH0523139__46__1 [MDH0523139.1] or G_MDH0523942__46__1 [MDH0523942.1]) and G_MDH0523138__46__1 [MDH0523138.1]

247. L-lysine transport out via proton antiport (cytoplasm to periplasm)
   H+ [periplasm] + L-Lysine [cytoplasm] -> H+ [cytoplasm] + L-Lysine [periplasm]
   Genes: G_MDH0521807__46__1 [MDH0521807.1] or G_MDH0524932__46__1 [MDH0524932.1] or G_MDH0523468__46__1 [MDH0523468.1] or G_MDH0522299__46__1 [MDH0522299.1] or G_MDH0522328__46__1 [MDH0522328.1] or G_MDH0520999__46__1 [MDH0520999.1] or G_MDH0518612__46__1 [MDH0518612.1] or G_MDH0524432__46__1 [MDH0524432.1] or G_MDH0522501__46__1 [MDH0522501.1] or G_MDH0519390__46__1 [MDH0519390.1] or G_MDH0519580__46__1 [MDH0519580.1] or G_MDH0519580__46__1 [MDH0519580.1]

248. L-lysine transport in via proton symport (periplasm)
   H+ [periplasm] + L-Lysine [periplasm] -> H+ [cytoplasm] + L-Lysine [cytoplasm]
   Genes: G_MDH0522119__46__1 [MDH0522119.1] or G_MDH0525164__46__1 [MDH0525164.1]

249. L-lysine transport via ABC system (periplasm), EC 3.6.3.21
   ATP [cytoplasm] + H2O [cytoplasm] + L-Lysine [periplasm] -> H+ [cytoplasm] + ADP [cytoplasm] + Phosphate [cytoplasm] + L-Lysine [cytoplasm]
   Genes: G_MDH0522255__46__1 [MDH0522255.1] and G_MDH0522718__46__1 [MDH0522718.1] and G_MDH0522719__46__1 [MDH0522719.1]

250. L-arginine transport out via proton antiport (cytoplasm to periplasm)
   L-Arginine [cytoplasm] + H+ [periplasm] -> H+ [cytoplasm] + L-Arginine [periplasm]
   Genes: G_MDH0521807__46__1 [MDH0521807.1] or G_MDH0524932__46__1 [MDH0524932.1]

251. L-arginine transport via ABC system (periplasm), EC 3.6.3.21
   ATP [cytoplasm] + H2O [cytoplasm] + L-Arginine [periplasm] -> H+ [cytoplasm] + L-Arginine [cytoplasm] + ADP [cytoplasm] + Phosphate [cytoplasm]
   Genes: (G_MDH0523504__46__1 [MDH0523504.1] and G_MDH0522718__46__1 [MDH0522718.1] and G_MDH0522719__46__1 [MDH0522719.1]) or (G_MDH0522255__46__1 [MDH0522255.1] and G_MDH0522718__46__1 [MDH0522718.1] and G_MDH0523375__46__1 [MDH0523375.1] and G_MDH0523504__46__1 [MDH0523504.1] and G_MDH0523374__46__1 [MDH0523374.1])

252. Arginine/agmatine antiport (periplasm)
   Agmatine [cytoplasm] + L-Arginine [periplasm] <-> L-Arginine [cytoplasm] + Agmatine [periplasm]
   Genes: G_MDH0523620__46__1 [MDH0523620.1]

253. Spermidine transport out via proton antiport (periplasm)
   H+ [periplasm] + Spermidine [cytoplasm] -> H+ [cytoplasm] + Spermidine [periplasm]
   Genes: G_MDH0520671__46__1 [MDH0520671.1]

254. Spermidine transport via ABC system (periplasm), EC 3.6.3.31
   ATP [cytoplasm] + Spermidine [periplasm] + H2O [cytoplasm] -> H+ [cytoplasm] + ADP [cytoplasm] + Phosphate [cytoplasm] + Spermidine [cytoplasm]
   Genes: (G_MDH0520369__46__1 [MDH0520369.1] and G_MDH0520366__46__1 [MDH0520366.1] and G_MDH0524677__46__1 [MDH0524677.1] and G_MDH0520367__46__1 [MDH0520367.1]) or G_MDH0524676__46__1 [MDH0524676.1]

255. Glycine transport via facillitated diffusion
   Glycine [cytoplasm] <-> Glycine [periplasm]
   Genes: G_MDH0522213__46__1 [MDH0522213.1]

256. Glycine transport in via proton symport (periplasm)
   H+ [periplasm] + Glycine [periplasm] -> H+ [cytoplasm] + Glycine [cytoplasm]
   Genes: G_MDH0524974__46__1 [MDH0524974.1]

257. Inosine transport in via proton symport (periplasm)
   H+ [periplasm] + Inosine [periplasm] -> H+ [cytoplasm] + Inosine [cytoplasm]
   Genes: G_MDH0518986__46__1 [MDH0518986.1] and G_MDH0518983__46__1 [MDH0518983.1]

258. Inosine transport out via proton antiport (perisplasm)
   H+ [periplasm] + Inosine [cytoplasm] -> H+ [cytoplasm] + Inosine [periplasm]
   Genes: G_MDH0523359__46__1 [MDH0523359.1]